# Sulfur relay system - Streptococcus pyogenes NZ131 (serotype M49)
KEGG pathway soz04122
Organism: Streptococcus pyogenes NZ131 (serotype M49) (Prokaryotes > Bacteria > Bacilli > Streptococcus)
Projected from a reference pathway through KEGG orthologs, so not all of it need apply to this organism.
Class: Genetic Information Processing > Folding, sorting and degradation

## Interactions and regulation (reference wiring, genes placed by orthology)
  nifS/Spy49_0874c [iscS] activates thiI.

## Genes
  nifS (Spy49_0640): Cysteine desulfurase [K04487; EC 2.8.1.7]
  Spy49_0874c: Cysteine desulfurase [K04487; EC 2.8.1.7]
  trmU (Spy49_1793c): tRNA (5-methylaminomethyl-2-thiouridylate)-methyltransferase [K00566; EC 2.8.1.13]
  thiI (Spy49_0641): Probable thiamine biosynthesis protein thiI [K03151; EC 2.8.1.4]
